epoxysqualene biosynthesis in an organism or community that the file does not name
Subsystem of TRUNC_100 (petemeng/metagenomics-best-practices), a genome-scale metabolic model of an organism or community that the file does not name. It holds 3 reactions and 1 gene.

1. Farnesyl-diphosphate:farnesyl-diphosphate farnesyltransferase, EC 2.5.1.21
   2 Farnesyldiphosphate => H+ + PPi + Presqualene diphosphate  (cytosol)
   Genes: TRUNC_100__k141_51470_16
   KEGG R00702; MetaNetX MNXR103264

2. presqualene-diphosphate diphosphate-lyase (reducing, squalene-forming), EC 2.5.1.21
   NADPH + Presqualene diphosphate => NADP + PPi + Supraene  (cytosol)
   Genes: TRUNC_100__k141_51470_16
   KEGG R02872; MetaNetX MNXR104539

3. Squalene synthase, EC 2.5.1.21
   NADPH + 2 Farnesyldiphosphate => H+ + NADP + 2 PPi + Supraene  (cytosol)
   Genes: TRUNC_100__k141_51470_16
   KEGG R06223; MetaNetX MNXR104529